Cardiolipin Biosynthesis CL(i-13:0/18:0/i-24:0/a-25:0) (SMP0698074)

Organism: Rattus norvegicus
Category: Metabolite Pathway / Metabolic
Propagated by homology from SMP0240183

Summary:
Cardiolipin (CL) is an important component of the inner mitochondrial membrane where it constitutes about 20% of the total lipid composition. It is essential for the optimal function of numerous enzymes that are involved in mitochondrial energy metabolism (Wikipedia). Cardiolipin biosynthesis occurs mainly in the mitochondria, but there also exists an alternative synthesis route for CDP-diacylglycerol that takes place in the endoplasmic reticulum. This second route may supplement this pathway. All membrane-localized enzymes are coloured dark green in the image. First, dihydroxyacetone phosphate (or glycerone phosphate) from glycolysis is used by the cytosolic enzyme glycerol-3-phosphate dehydrogenase [NAD(+)] to synthesize sn-glycerol 3-phosphate. Second, the mitochondrial outer membrane enzyme glycerol-3-phosphate acyltransferase esterifies an acyl-group to the sn-1 position of sn-glycerol 3-phosphate to form 1-acyl-sn-glycerol 3-phosphate (lysophosphatidic acid or LPA). Third, the enzyme 1-acyl-sn-glycerol-3-phosphate acyltransferase converts LPA into phosphatidic acid (PA or 1,2-diacyl-sn-glycerol 3-phosphate) by esterifying an acyl-group to the sn-2 position of the glycerol backbone. PA is then transferred to the inner mitochondrial membrane to continue cardiolipin synthesis. Fourth, magnesium-dependent phosphatidate cytidylyltransferase catalyzes the conversion of PA into CDP-diacylglycerol. Fifth, CDP-diacylglycerol--glycerol-3-phosphate 3-phosphatidyltransferase synthesizes phosphatidylglycerophosphate (PGP). Sixth, phosphatidylglycerophosphatase and protein-tyrosine phosphatase dephosphorylates PGP to form phosphatidylglycerol (PG). Last, cardiolipin synthase catalyzes the synthesis of cardiolipin by transferring a phosphatidyl group from a second CDP-diacylglycerol to PG. It requires a divalent metal cation cofactor.

References:
PMID 15057822, PMID 22673903, PMID 15489334, PMID 15632090